Galactose metabolism in Homo sapiens
Subsystem of blankName (QuantitativeBiology/ai-hackathon-humangem), a genome-scale metabolic model of Homo sapiens. It holds 21 reactions and 26 genes.

- ATP + galactose => ADP + alpha-D-galactose-1-phosphate + H+ in the cytosol. MAR04130 (EC 2.7.1.6), encoded by GALK1 or GALK2.
- glucose-1-phosphate + UDP-galactose <=> alpha-D-galactose-1-phosphate + UDP-glucose in the cytosol. UDP-glucose:alpha-D-galactose-1-phosphate uridylyltransferase (EC 2.7.7.12), encoded by GALT.
- alpha-D-galactose-1-phosphate + H+ + UTP => PPi + UDP-galactose in the cytosol. UTP:alpha-D-galactose-1-phosphate uridylyltransferase (EC 2.7.7.12), encoded by GALT.
- UDP-galactose <=> UDP-glucose in the cytosol. UDP-glucose 4-epimerase (EC 5.1.3.2), encoded by GALE. PMID 191453, 845161.
- galactose-1-phosphate + UDP-glucose => glucose-1-phosphate + UDP-galactose in the cytosol. UDP-glucose:alpha-D-galactose-1-phosphate uridylyltransferase (EC 2.7.7.12), encoded by GALT. PMID 10993714.
- glucose-1-phosphate + H+ + UTP => PPi + UDP-glucose in the cytosol. UTP:alpha-D-glucose-1-phosphate uridylyltransferase (EC 2.7.7.9), encoded by UGP2. PMID 223665, 4433565, 4436332, 6318818, 6320876, 8612650.
- H2O + sucrose => fructose + glucose in the extracellular. sucrose glucohydrolase (EC 3.2.1.10, 3.2.1.20, 3.2.1.48), encoded by SI or GAA or GANC or MGAM. PMID 12055199.
- 3-keto-beta-D-galactose + glucose <=> 3-ketolactose + H2O in the extracellular. 3-Ketolactose galactohydrolase (EC 3.2.1.23), encoded by LCT and GLB1L and GLB1 and TMPPE. PMID 3109378.
- lactose + NAD+ <=> 3-ketolactose + H+ + NADH in the extracellular. Lactose:(acceptor) 3-oxidoreductase (EC 1.1.99.13), no gene assigned.
- ATP + galactose => ADP + galactose-1-phosphate + H+ in the cytosol. ATP:alpha-D-galactose 1-phosphotransferase (EC 2.7.1.6), encoded by GALK1 or GALK2 or FAM227B. PMID 8908517.
- H2O + lactose => galactose + glucose in the extracellular. Lactose galactohydrolase (EC 3.2.1.23, 3.2.1.108), encoded by LCT and GLB1L and GLB1 and TMPPE. PMID 6786877.
- galactosylglycerol + H2O => galactose + glycerol in the extracellular. Galactosylglycerol galactohydrolase (EC 3.2.1.22, 3.2.1.23), encoded by GLA or GLB1 or RPL36A. PMID 3569296.
- glucose + UDP-galactose => H+ + lactose + UDP in the Golgi apparatus. UDP-alpha-D-galactose:D-glucose 4-beta-D-galactosyltransferase (EC 2.4.1.22), encoded by B4GALT1 or B4GALT2 or LALBA.
- ATP + D-tagatose => ADP + D-tagatose-6-phosphate + H+ in the cytosol. ATP:D-tagatose 6-phosphotransferase (EC 2.7.1.3), encoded by KHK. PMID 33715524.
- D-tagatose-6-phosphate <=> DHAP + glyceraldehyde in the cytosol. MAR08762 (EC 4.1.2.13), encoded by ALDOC or ALDOB or ALDOA. PMID 33715524.
- D-Tagatose 1-Phosphate <=> DHAP + glyceraldehyde in the cytosol. D-Tagatose 1-Phosphate D-Glyceraldehyde-3-Phosphate-Lyase (EC 4.1.2.13), encoded by ALDOB. PMID 33715524.
- H2O + lactose => galactose + glucose in the lysosome. MAR08764 (EC 3.2.1.108), encoded by LCT.
- galactose + H+ + NADPH <=> galactitol + NADP+ in the cytosol. galactitol:NADP+ 1-oxidoreductase (EC 1.1.1.21), encoded by AKR1B1 or AKR1B10.
- ATP + D-tagatose => ADP + H+ + D-Tagatose 1-Phosphate in the cytosol. Ketohexokinase (D-Tagatose) (EC 2.7.1.3), encoded by KHK. PMID 33715524.
- galactose => beta-D-galactose in the nucleus. MAR20033 (EC 5.1.3.3), encoded by GALM.
- galactose => beta-D-galactose in the cytosol. MAR20034 (EC 5.1.3.3), encoded by GALM.